Organism: Bos taurus
Category: Metabolic

Reactions:
1. NADH + Dihydroxyacetone phosphate + Hydrogen Ion => NAD + Glycerol 3-phosphate; enzyme: Glycerol-3-phosphate dehydrogenase [NAD(+)], cytoplasmic (GPD1)
2. Tetradecanoyl-CoA + Glycerol 3-phosphate => Coenzyme A + LPA(14:0/0:0); enzyme: Dihydroxyacetone phosphate acyltransferase (GNPAT)
3. Transport: LPA(14:0/0:0) [Mitochondrial Outer Membrane] => LPA(14:0/0:0) [Endoplasmic Reticulum Membrane]
4. LPA(14:0/0:0) + Eicosadienoyl-CoA => Coenzyme A + PA(14:0/20:2(11Z,14Z)); enzyme: 1-acyl-sn-glycerol-3-phosphate acyltransferase alpha (AGPAT1)
5. Water + PA(14:0/20:2(11Z,14Z)) => DG(14:0/20:2(11Z,14Z)/0:0) + Phosphate; enzyme: Lipin 1 (LPIN1)
6. Clupanodonoyl-CoA + DG(14:0/20:2(11Z,14Z)/0:0) => Coenzyme A + TG(14:0/20:2(11Z,14Z)/22:5(7Z,10Z,13Z,16Z,19Z)); enzyme: Diacylglycerol O-acyltransferase 1 (DGAT1)

Linked pathways:
Glycolysis via Dihydroxyacetone phosphate

Proteins:
Glycerol-3-phosphate dehydrogenase [NAD(+)], cytoplasmic (GPD1, Q5EA88); Dihydroxyacetone phosphate acyltransferase (GNPAT, A4IF87); Lipin 1 (LPIN1, E1BPE8); Diacylglycerol O-acyltransferase 1 (DGAT1, Q8MK44); 1-acyl-sn-glycerol-3-phosphate acyltransferase alpha (AGPAT1, Q95JH2)

Metabolites:
Clupanodonoyl-CoA; Coenzyme A; DG(14:0/20:2(11Z,14Z)/0:0); Dihydroxyacetone phosphate; Eicosadienoyl-CoA; Glycerol 3-phosphate; Hydrogen Ion; LPA(14:0/0:0); NAD; NADH; PA(14:0/20:2(11Z,14Z)); Phosphate; TG(14:0/20:2(11Z,14Z)/22:5(7Z,10Z,13Z,16Z,19Z)); Tetradecanoyl-CoA; Water

Description:
A triglyceride (TG, triacylglycerol, TAG, or triacylglyceride) is an ester derived from glycerol and three fatty acids. Triglycerides are the main constituents of body fat in humans and other animals, as well as vegetable fat. They are also present in the blood to enable the bidirectional transference of adipose fat and blood glucose from the liver, and are a major component of human skin oils (Wikipedia). De novo biosynthesis of triglycerides is also known as the phosphatidic acid pathway, and it is mainly associated with the liver and adipose tissue. All membrane-localized enzymes are coloured dark green in the image. First, dihydroxyacetone phosphate (or glycerone phosphate) from glycolysis is used by the cytosolic enzyme glycerol-3-phosphate dehydrogenase [NAD(+)] to synthesize sn-glycerol 3-phosphate. Second, the mitochondrial outer membrane enzyme glycerol-3-phosphate acyltransferase esterifies an acyl-group to the sn-1 position of sn-glycerol 3-phosphate to form 1-acyl-sn-glycerol 3-phosphate (lysophosphatidic acid or LPA). The next three steps are localized to the endoplasmic reticulum membrane. The enzyme 1-acyl-sn-glycerol-3-phosphate acyltransferase converts LPA into phosphatidic acid (1,2-diacyl-sn-glycerol 3-phosphate) by esterifying an acyl-group to the sn-2 position of the glycerol backbone. Next, magnesium-dependent phosphatidate phosphatase catalyzes the conversion of phosphatidic acid into diacylglycerol. Last, the enzyme diacylglycerol O-acyltransferase synthesizes triacylglycerol from diacylglycerol and a fatty acyl-CoA.

Pathway: De Novo Triacylglycerol Biosynthesis TG(14:0/20:2(11Z,14Z)/22:5(7Z,10Z,13Z,16Z,19Z)) (SMP0072978, PW073994)